Lysine biosynthesis in Roseomonas cervicalis ATCC 49957
Subsystem of EMBL GEMs Roseomonas cervicalis ATCC 49957, a genome-scale metabolic model of Roseomonas cervicalis ATCC 49957. It holds 3 reactions and 2 genes.
The model file names no subsystems; reactions are grouped by the subsystem or pathway that their identifiers have in BiGG, VMH, KEGG or MetaCyc, so a group may be only a fragment of its pathway.

1. L-2,3,4,5-tetrahydrodipicolinate N2-acetyltransferase (THPAT), EC 2.3.1.89
   Acetyl-CoA + H2O + 2,3,4,5-Tetrahydrodipicolinate => CoA + N-Acetyl-L-2-amino-6-oxopimelate  (cytosol)
   Genes: WP_007005699.1

2. E N-acetyl-L,L-diaminopimelate aminotransferase (ADAPAT), EC 2.6.1.-
   L-Glutamate + N-Acetyl-L-2-amino-6-oxopimelate <=> 2-Oxoglutarate + N6-Acetyl-LL-2,6-diaminoheptanedioate  (cytosol)
   Genes: WP_051014708.1

3. N-acetyl-L,L-diaminopimelate deacetylase (DAPDA), EC 3.5.1.47
   H2O + N6-Acetyl-LL-2,6-diaminoheptanedioate <=> LL-2,6-Diaminoheptanedioate + Acetate  (cytosol)

Genes: WP_051014708.1, WP_007005699.1